Tyrosine metabolism in Bacteroides salyersiae (metagenomic species pangenome msp_0037)
Subsystem of Gut microbiome atlas model msp_0037, a genome-scale metabolic model of Bacteroides salyersiae (metagenomic species pangenome msp_0037). It holds 9 reactions.
The model file names no subsystems; reactions are grouped by the subsystem or pathway that their identifiers have in BiGG, VMH, KEGG or MetaCyc, so a group may be only a fragment of its pathway.

reaction | equation | compartment | EC | gene rule | PMID
3-Fumarylpyruvate acylhydrolase | H2O + 3-Fumarylpyruvate => Pyruvate + H+ + Fumarate | cytosol | 3.7.1.5 | - | -
rxn01203 | 2,4-Dihydroxyhept-2-enedioate => Pyruvate + 4-Oxobutanoate | cytosol | 4.1.2.- | - | -
4-Hydroxyphenylacetate:CoA ligase (AMP-forming) | ATP + CoA + H+ + 4-Hydroxyphenylacetate => PPi + AMP + 4-Hydroxyphenylacetyl-CoA | cytosol | 6.2.1.30, 6.2.1.- | - | -
4-Hydroxyphenylethanol:NAD+ oxidoreductase | NADH + H+ + 4-Hydroxyphenylacetaldehyde => NAD + Tyrosol | cytosol | 1.1.1.90 | - | -
5-Oxopent-3-ene-1,2,5-tricarboxylate carboxy-lyase | H+ + 5-Carboxy-2-oxohept-3-enedioate => CO2 + 2-Hydroxyhepta-2,4-dienedioate | cytosol | 4.1.1.68 | - | -
rxn02885 | 2-Hydroxyhepta-2,4-dienedioate => 2-Oxohept-3-enedioate | cytosol | 5.3.3.- | - | -
5-carboxymethyl-2-hydroxymuconic-semialdehyde:NAD+ oxidoreductase | H2O + NAD + 5-Carboxymethyl-2-hydroxymuconic semialdehyde => NADH + 2 H+ + 5-Carboxymethyl-2-hydroxymuconate | cytosol | 1.2.1.45, 1.2.1.60 | - | -
5-Carboxymethyl-2-hydroxymuconic-semialdehyde:NADP+ oxidoreductase | H2O + NADP + 5-Carboxymethyl-2-hydroxymuconic semialdehyde => NADPH + 2 H+ + 5-Carboxymethyl-2-hydroxymuconate | cytosol | 1.2.1.45 | - | -
3,4-Dihydroxyphenylethyleneglycol:NAD+ oxidoreductase | NADH + H+ + 3,4-Dihydroxymandelaldehyde => NAD + 3,4-Dihydroxyphenylethyleneglycol | cytosol | 1.1.1.1 | - | -